2702.526 (emmamglass/bacterialvaginosis_interactions): Glycerolipid metabolism
Organism: Gardnerella vaginalis
4 reactions and 6 genes.
The model file names no subsystems; reactions are grouped by the subsystem or pathway that their identifiers have in BiGG, VMH, KEGG or MetaCyc, so a group may be only a fragment of its pathway.
Gene identifiers with a prefix, such as gom:D7316_01316, appear to be sequence matches in KEGG and can belong to other species.

- Glycerol-3-phosphate + H2O => Glycerol + Phosphate in the cytosol. Sn-Glycerol-3-Phosphate Phosphohydrolase (EC 3.1.3.21), encoded by gom:D7316_01316 or gva:HMPREF0424_0678.
- Diglucosyl-diacylglycerol + Phosphatidylglycerol <=> Glycerophosphoglycoglycerolipid + 1,2-Diacyl-sn-glycerol in the cytosol. Phosphatidylglycerol:Membrane-Derived-Oligosaccharide-D-Glucose Glycerophosphotransferase (EC 2.7.8.20), encoded by clj:CLJU_c08770.
- UDP-glucose + 1,2-Diacyl-sn-glycerol <=> Glcbeta1->3acyl2Gro + UDP in the cytosol. UDPglucose:1,2-diacylglycerol 3-D-glucosyltransferase (EC 2.4.1.157, 2.4.1.336), encoded by gva:HMPREF0424_1138.
- ATP + 1,2-Diacyl-sn-glycerol <=> 1,2-diacyl-sn-glycerol 3-phosphate + ADP + H+ in the cytosol. ATP:1,2-diacylglycerol 3-phosphotransferase (EC 2.7.1.107), encoded by apr:Apre_0330 or bado:BBMN23_0398.